Model Exported from COBRA Toolbox (emilpaulitz/PCM): sulfolipid synthesis, eukaryotic pathway
Organism: an organism or community that the file does not name
3 reactions and 3 genes.

reaction | equation | compartment | EC | gene rule | PMID
sulfoquinovosyl transferase | UDP-6-sulfoquinovose [chloroplast] + [GL0201] DG(16:0/18:2(9Z,12Z)), eukaryotic [chloroplastMembrane] + 7.23575 prot_G01230 [chloroplast] → Uridine diphosphate [chloroplast] + H+, proton [chloroplast] + [GL0501] SQDG(16:0/18:2(9Z,12Z)), eukaryotic [chloroplastMembrane] | several | 2.4.1.- | ATCol_0_5G10200 | -
sn-2 acyl-lipid omega-3 desaturase, chloroplastic | O2, oxygen [chloroplast] + 2 H+, proton [chloroplast] + 2 Reduced ferredoxin [chloroplast] + [GL0501] SQDG(16:0/18:2(9Z,12Z)), eukaryotic [chloroplastMembrane] + 70.4363 prot_G00752 [chloroplast] → 2 H2O, water [chloroplast] + 2 Oxidized ferredoxin [chloroplast] + [GL0501] SQDG(16:0/18:3(9Z,12Z,15Z)), eukaryotic [chloroplastMembrane] | several | 1.14.19.35 | ATCol_0_3G19540 | -
sn-2 acyl-lipid omega-3 desaturase, chloroplastic | O2, oxygen [chloroplast] + 2 H+, proton [chloroplast] + 2 Reduced ferredoxin [chloroplast] + [GL0501] SQDG(16:0/18:2(9Z,12Z)), eukaryotic [chloroplastMembrane] + 69.0637 prot_G01177 [chloroplast] → 2 H2O, water [chloroplast] + 2 Oxidized ferredoxin [chloroplast] + [GL0501] SQDG(16:0/18:3(9Z,12Z,15Z)), eukaryotic [chloroplastMembrane] | several | 1.14.19.35 | ATCol_0_5G14150 | -

Genes: ATCol_0_3G19540, ATCol_0_5G14150, ATCol_0_5G10200